iS_1188 (pascalaldo/bigg_models_data): Anaplerotic Reactions
Organism: an organism or community that the file does not name
8 reactions and 9 genes.
The model file names no subsystems; reactions are grouped by the subsystem or pathway that their identifiers have in BiGG, VMH, KEGG or MetaCyc, so a group may be only a fragment of its pathway.

reaction | equation | compartment | EC | gene rule | PMID
ICL: Isocitrate lyase | Isocitrate => Glyoxylate + Succinate | cytosol | 4.1.3.1 | S3649 | -
MALS: malate synthase | Acetyl-CoA + Glyoxylate + H2O => CoA + H+ + L-Malate | cytosol | 2.3.3.9 | S3216 | -
ME1: malic enzyme (NAD) | L-Malate + NAD+ => CO2 + NADH + Pyruvate | cytosol | 1.1.1.38, 1.1.1.39 | S1879 | -
ME2: malic enzyme (NADP) | L-Malate + NADP+ => CO2 + NADPH + Pyruvate | cytosol | 1.1.1.40 | S2656 | -
PPA: inorganic diphosphatase | H2O + Diphosphate => H+ + 2 Phosphate | cytosol | 3.6.1.1 | S2960 or S4527 or S2695 | -
PPA2: inorganic triphosphatase | H2O + Inorganic triphosphate => H+ + Phosphate + Diphosphate | cytosol | 3.6.1.25 | S2695 or S2960 | -
PPC: phosphoenolpyruvate carboxylase | CO2 + H2O + Phosphoenolpyruvate => H+ + Oxaloacetate + Phosphate | cytosol | 4.1.1.31 | S3713 | -
PPCK: phosphoenolpyruvate carboxykinase | ATP + Oxaloacetate => ADP + CO2 + Phosphoenolpyruvate | cytosol | 4.1.1.49 | S4341 | -